Transport, Outer Membrane Porin in an organism or community that the file does not name
Subsystem of RPal_CGA009_base (Unsaif/metabolic_modelling_advancements), a genome-scale metabolic model of an organism or community that the file does not name. It holds 92 reactions and 4 genes.
The model file names no subsystems; reactions are grouped by the subsystem or pathway that their identifiers have in BiGG, VMH, KEGG or MetaCyc, so a group may be only a fragment of its pathway.

reaction | equation | compartment | EC | gene rule | PMID
LalaDgluMdap (tripeptide) transport via diffusion (extracellular to periplasm) | L-alanine-D-glutamate-meso-2,6-diaminoheptanedioate [extracellular space] ⇌ L-alanine-D-glutamate-meso-2,6-diaminoheptanedioate [periplasm] | several | - | - | -
Acetate transport via diffusion (extracellular to periplasm) | Acetate [extracellular space] ⇌ Acetate [periplasm] | several | - | WP_011157280.1 | -
Agmatine transport via diffusion (extracellular to periplasm) | Agmatine [extracellular space] ⇌ Agmatine [periplasm] | several | - | - | -
AMP transport via diffusion (extracellular to periplasm) | AMP [extracellular space] ⇌ AMP [periplasm] | several | - | - | -
Arsenite transport via diffusion (extracellular to periplasm) | Arsenite [extracellular space] ⇌ Arsenite [periplasm] | several | - | - | -
L-aspartate transport via diffusion (extracellular to periplasm) | L-Aspartate [extracellular space] ⇌ L-Aspartate [periplasm] | several | - | - | -
Butanesulfonate transport via diffusion (extracellular to periplasm) | Butanesulfonate [extracellular space] ⇌ Butanesulfonate [periplasm] | several | - | WP_011157280.1 | -
Butyrate transport via diffusion (extracellular to periplasm) | Butyrate (n-C4:0) [extracellular space] ⇌ Butyrate (n-C4:0) [periplasm] | several | - | WP_011157280.1 | -
Calcium (Ca+2) transport via diffusion (extracellular to periplasm) | Calcium [extracellular space] ⇌ Calcium [periplasm] | several | 3.6.3.8 | WP_011157280.1 | -
Cadmium (Cd+2) transport via diffusion (extracellular to periplasm) | Cadmium [extracellular space] ⇌ Cadmium [periplasm] | several | - | WP_011157280.1 | -
Chloride (Cl-1) transport via diffusion (extracellular to periplasm) | Chloride [extracellular space] ⇌ Chloride [periplasm] | several | - | WP_011157280.1 | -
CMP transport via diffusion (extracellular to periplasm) | CMP [extracellular space] ⇌ CMP [periplasm] | several | - | - | -
CO2 transport via diffusion (extracellular to periplasm) | CO2 [extracellular space] ⇌ CO2 [periplasm] | several | - | WP_011157280.1 | -
Cobalt (Co+2) transport via diffusion (extracellular to periplasm) | Co2+ [extracellular space] ⇌ Co2+ [periplasm] | several | - | WP_011157280.1 | -
Copper (Cu+2) transport via diffusion (extracellular to periplasm) | Cu2+ [extracellular space] ⇌ Cu2+ [periplasm] | several | - | WP_011157280.1 | -
L-cysteine transport via diffusion (extracellular to periplasm) | L-Cysteine [extracellular space] ⇌ L-Cysteine [periplasm] | several | - | - | -
Cytidine transport via diffusion (extracellular to periplasm) | Cytidine [extracellular space] ⇌ Cytidine [periplasm] | several | - | - | -
D-Alanine transport via diffusion (extracellular to periplasm) | D-Alanine [extracellular space] ⇌ D-Alanine [periplasm] | several | - | - | -
DAMP transport via diffusion (extracellular to periplasm) | DAMP [extracellular space] ⇌ DAMP [periplasm] | several | - | - | -
Decanoate transport via diffusion (extracellular to periplasm) | Decanoate (n-C10:0) [extracellular space] ⇌ Decanoate (n-C10:0) [periplasm] | several | - | - | -
DCMP transport via diffusion (extracellular to periplasm) | DCMP [extracellular space] ⇌ DCMP [periplasm] | several | - | - | -
DGMP transport via diffusion (extracellular to periplasm) | DGMP [extracellular space] ⇌ DGMP [periplasm] | several | - | - | -
Deoxyguanosine transport via diffusion (extracellular to periplasm) | Deoxyguanosine [extracellular space] ⇌ Deoxyguanosine [periplasm] | several | - | - | -
D-lactate transport via diffusion (extracellular to periplasm) | D-Lactate [extracellular space] ⇌ D-Lactate [periplasm] | several | - | - | -
DTMP transport via diffusion (extracellular to periplasm) | DTMP [extracellular space] ⇌ DTMP [periplasm] | several | - | - | -
Ethanesulfonate transport via diffusion (extracellular to periplasm) | Ethanesulfonate [extracellular space] ⇌ Ethanesulfonate [periplasm] | several | - | WP_011157280.1 | -
Ethanol transport via diffusion (extracellular to periplasm) | Ethanol [extracellular space] ⇌ Ethanol [periplasm] | several | - | WP_011157280.1 | -
Iron (II) transport via diffusion (extracellular to periplasm) | Fe2+ [extracellular space] ⇌ Fe2+ [periplasm] | several | - | WP_011157280.1 | -
Iron (III) transport via diffusion (extracellular to periplasm) | Fe3+ [extracellular space] ⇌ Fe3+ [periplasm] | several | - | WP_011157280.1 | -
Formate transport via diffusion (extracellular to periplasm) | Formate [extracellular space] ⇌ Formate [periplasm] | several | - | WP_011157280.1 | -
Fumarate transport via diffusion (extracellular to periplasm) | Fumarate [extracellular space] ⇌ Fumarate [periplasm] | several | - | - | -
Glycero-3-phosphocholine transport via diffusion (extracellular to periplasm) | Sn-Glycero-3-phosphocholine [extracellular space] ⇌ Sn-Glycero-3-phosphocholine [periplasm] | several | - | - | -
Glycero-3-phospho-1-inositol transport via diffusion (extracellular to periplasm) | Sn-Glycero-3-phospho-1-inositol [extracellular space] ⇌ Sn-Glycero-3-phospho-1-inositol [periplasm] | several | - | - | -
Glycerophosphserine transport via diffusion (extracellular to periplasm) | Glycerophosphoserine [extracellular space] ⇌ Glycerophosphoserine [periplasm] | several | - | - | -
Glucose transport via diffusion (extracellular to periplasm) | D-Glucose [extracellular space] ⇌ D-Glucose [periplasm] | several | - | - | -
D-glucuronat transport via diffusion (extracellular to periplasm) | D-Glucuronate [extracellular space] ⇌ D-Glucuronate [periplasm] | several | - | WP_011157280.1 | -
Glycerol-2-phosphate transport via diffusion (extracellular to periplasm) | Glycerol 2-phosphate [extracellular space] ⇌ Glycerol 2-phosphate [periplasm] | several | - | - | -
Glycerol transport via diffusion (extracellular to periplasm) | Glycerol [extracellular space] ⇌ Glycerol [periplasm] | several | - | WP_011157280.1 | -
Glycine transport via diffusion (extracellular to periplasm) | Glycine [extracellular space] ⇌ Glycine [periplasm] | several | - | - | -
GMP transport via diffusion (extracellular to periplasm) | GMP [extracellular space] ⇌ GMP [periplasm] | several | - | - | -
Guanosine transport via diffusion (extracellular to periplasm) | Guanosine [extracellular space] ⇌ Guanosine [periplasm] | several | - | - | -
Glutathione transport via diffusion (extracellular to periplasm) | Reduced glutathione [extracellular space] ⇌ Reduced glutathione [periplasm] | several | - | - | -
H2O transport via diffusion (extracellular to periplasm) | H2O [extracellular space] ⇌ H2O [periplasm] | several | - | WP_011156456.1 or WP_011156687.1 or WP_011157280.1 or WP_011160210.1 (can also be spontaneous) | -
Hydrogen transport via diffusion (extracellular to periplasm) | H2 [extracellular space] ⇌ H2 [periplasm] | several | - | WP_011157280.1 | -
Mercury (Hg+2) transport via diffusion (extracellular to periplasm) | Hg2+ [extracellular space] ⇌ Hg2+ [periplasm] | several | - | - | -
Proton transport via diffusion (extracellular to periplasm) | H+ [extracellular space] ⇌ H+ [periplasm] | several | - | WP_011157280.1 | -
Hypoxanthine transport via diffusion (extracellular to periplasm) | Hypoxanthine [extracellular space] ⇌ Hypoxanthine [periplasm] | several | - | WP_011157280.1 | -
L-isoleucine transport via diffusion (extracellular to periplasm) | L-Isoleucine [extracellular space] ⇌ L-Isoleucine [periplasm] | several | - | WP_011157280.1 | -
IMP transport via diffusion (extracellular to periplasm) | IMP [extracellular space] ⇌ IMP [periplasm] | several | - | - | -
Indole transport via diffusion (extracellular to periplasm) | Indole [extracellular space] ⇌ Indole [periplasm] | several | - | - | -
Isethionate transport via diffusion (extracellular to periplasm) | Isethionic acid [extracellular space] ⇌ Isethionic acid [periplasm] | several | - | WP_011157280.1 | -
Potassium transport via diffusion (extracellular to periplasm) | Potassium [extracellular space] ⇌ Potassium [periplasm] | several | - | WP_011157280.1 | -
L-leucine transport via diffusion (extracellular to periplasm) | L-Leucine [extracellular space] ⇌ L-Leucine [periplasm] | several | - | WP_011157280.1 | -
L-lactate transport via diffusion (extracellular to periplasm) | L-Lactate [extracellular space] ⇌ L-Lactate [periplasm] | several | - | - | -
L-lysine transport via diffusion (extracellular to periplasm) | L-Lysine [extracellular space] ⇌ L-Lysine [periplasm] | several | - | WP_011157280.1 | -
D-Malate transport via diffusion (extracellular to periplasm) | D-Malate [extracellular space] ⇌ D-Malate [periplasm] | several | - | - | -
Methanol transport via diffusion (extracellular to periplasm) | Methanol [extracellular space] ⇌ Methanol [periplasm] | several | - | WP_011157280.1 | -
L-methionine transport via diffusion (extracellular to periplasm) | L-Methionine [extracellular space] ⇌ L-Methionine [periplasm] | several | - | - | -
Magnesium (Mg+2) transport via diffusion (extracellular to periplasm) | Magnesium [extracellular space] ⇌ Magnesium [periplasm] | several | - | WP_011157280.1 | -
Manganese (Mn+2) transport via diffusion (extracellular to periplasm) | Mn2+ [extracellular space] ⇌ Mn2+ [periplasm] | several | - | WP_011157280.1 | -
Molybdate transport via diffusion (extracellular to periplasm) | Molybdate [extracellular space] ⇌ Molybdate [periplasm] | several | - | WP_011157280.1 | -
Methanesulfonate transport via diffusion (extracellular to periplasm) | Methanesulfonate [extracellular space] ⇌ Methanesulfonate [periplasm] | several | - | WP_011157280.1 | -
Sodium transport via diffusion (extracellular to periplasm) | Sodium [extracellular space] ⇌ Sodium [periplasm] | several | - | WP_011157280.1 | -
Ammonia transport via diffusion (extracellular to periplasm) | Ammonium [extracellular space] ⇌ Ammonium [periplasm] | several | - | WP_011157280.1 (can also be spontaneous) | -
Nickel transport via diffusion (extracellular to periplasm) | Nickel [extracellular space] ⇌ Nickel [periplasm] | several | - | WP_011157280.1 | -
Nitrite transport via diffusion (extracellular to periplasm) | Nitrite [extracellular space] ⇌ Nitrite [periplasm] | several | - | WP_011157280.1 | -
Nitrate transport via diffusion (extracellular to periplasm) | Nitrate [extracellular space] ⇌ Nitrate [periplasm] | several | - | WP_011157280.1 | -
Nitric oxide transport via diffusion (extracellular to periplasm) | Nitric oxide [extracellular space] ⇌ Nitric oxide [periplasm] | several | - | - | -
Oxaloacetate transport via diffusion extracellular to periplasm | Oxaloacetate [extracellular space] ⇌ Oxaloacetate [periplasm] | several | 5.3.2.2 | - | -
Octanoate transport via diffusion (extracellular to periplasm) | Octanoate (n-C8:0) [extracellular space] ⇌ Octanoate (n-C8:0) [periplasm] | several | - | - | -
Orotate transport via diffusion (extracellular to periplasm) | Orotate [extracellular space] ⇌ Orotate [periplasm] | several | - | - | -
Phosphate transport via diffusion (extracellular to periplasm) | Phosphate [extracellular space] ⇌ Phosphate [periplasm] | several | - | WP_011157280.1 | -
Propionate transport via diffusion | Propionate (n-C3:0) [extracellular space] ⇌ Propionate (n-C3:0) [periplasm] | several | - | WP_011157280.1 | -
3-phenylpropionate transport via diffusion (extracellular to periplasm) | Phenylpropanoate [extracellular space] ⇌ Phenylpropanoate [periplasm] | several | - | - | -
L-Prolinylglycine transport via diffusion (extracellular to periplasm) | L-Prolinylglycine [extracellular space] ⇌ L-Prolinylglycine [periplasm] | several | - | - | -
Putrescine transport via diffusion (extracellular to periplasm) | Putrescine [extracellular space] ⇌ Putrescine [periplasm] | several | - | - | -
Pyruvate transport via diffusion (extracellular to periplasm) | Pyruvate [extracellular space] ⇌ Pyruvate [periplasm] | several | - | WP_011157280.1 | -
Shikimate transport via diffusion (extracellular to periplasm) | Shikimate [extracellular space] ⇌ Shikimate [periplasm] | several | - | - | -
Sulfite transport via diffusion (extracellular to periplasm) | Sulfite [extracellular space] ⇌ Sulfite [periplasm] | several | - | WP_011157280.1 | -
Sulfate transport via diffusion (extracellular to periplasm) | Sulfate [extracellular space] ⇌ Sulfate [periplasm] | several | - | WP_011157280.1 | -
Succinate transport via diffusion (extracellular to periplasm) | Succinate [extracellular space] ⇌ Succinate [periplasm] | several | - | - | -
Sulfoaceate transport via diffusion (extracellular to periplasm) | Sulfoacetate [extracellular space] ⇌ Sulfoacetate [periplasm] | several | - | WP_011157280.1 | -
D-tartrate transport via diffusion (extracellular to periplasm) | D-tartrate [extracellular space] ⇌ D-tartrate [periplasm] | several | - | - | -
Taurine transport via diffusion (extracellular to periplasm) | Taurine [extracellular space] ⇌ Taurine [periplasm] | several | - | WP_011157280.1 | -
Thymidine transport via diffusion (extracellular to periplasm) | Thymidine [extracellular space] ⇌ Thymidine [periplasm] | several | - | - | -
L-threonine transport via diffusion (extracellular to periplasm) | L-Threonine [extracellular space] ⇌ L-Threonine [periplasm] | several | - | - | -
Thiosulfate transport via diffusion (extracellular to periplasm) | Thiosulfate [extracellular space] ⇌ Thiosulfate [periplasm] | several | - | WP_011157280.1 | -
UMP transport via diffusion (extracellular to periplasm) | UMP [extracellular space] ⇌ UMP [periplasm] | several | - | - | -
L-valine transport via diffusion (extracellular to periplasm) | L-Valine [extracellular space] ⇌ L-Valine [periplasm] | several | - | WP_011157280.1 | -
XMP transport via diffusion (extracellular to periplasm) | Xanthosine 5'-phosphate [extracellular space] ⇌ Xanthosine 5'-phosphate [periplasm] | several | - | - | -
Xanthosine transport via diffusion (extracellular to periplasm) | Xanthosine [extracellular space] ⇌ Xanthosine [periplasm] | several | - | - | -
Zinc (Zn+2) transport via diffusion (extracellular to periplasm) | Zinc [extracellular space] ⇌ Zinc [periplasm] | several | - | WP_011157280.1 | -